# Cardiolipin Biosynthesis CL(12:0/a-15:0/18:2(9Z,11Z)/i-19:0) (SMP0192158)

Organism: Homo sapiens
Category: Metabolite Pathway / Metabolic

## Description
Cardiolipin (CL) is an important component of the inner mitochondrial membrane where it constitutes about 20% of the total lipid composition. It is essential for the optimal function of numerous enzymes that are involved in mitochondrial energy metabolism (Wikipedia). Cardiolipin biosynthesis occurs mainly in the mitochondria, but there also exists an alternative synthesis route for CDP-diacylglycerol that takes place in the endoplasmic reticulum. This second route may supplement this pathway. All membrane-localized enzymes are coloured dark green in the image. First, dihydroxyacetone phosphate (or glycerone phosphate) from glycolysis is used by the cytosolic enzyme glycerol-3-phosphate dehydrogenase [NAD(+)] to synthesize sn-glycerol 3-phosphate. Second, the mitochondrial outer membrane enzyme glycerol-3-phosphate acyltransferase esterifies an acyl-group to the sn-1 position of sn-glycerol 3-phosphate to form 1-acyl-sn-glycerol 3-phosphate (lysophosphatidic acid or LPA). Third, the enzyme 1-acyl-sn-glycerol-3-phosphate acyltransferase converts LPA into phosphatidic acid (PA or 1,2-diacyl-sn-glycerol 3-phosphate) by esterifying an acyl-group to the sn-2 position of the glycerol backbone. PA is then transferred to the inner mitochondrial membrane to continue cardiolipin synthesis. Fourth, magnesium-dependent phosphatidate cytidylyltransferase catalyzes the conversion of PA into CDP-diacylglycerol. Fifth, CDP-diacylglycerol--glycerol-3-phosphate 3-phosphatidyltransferase synthesizes phosphatidylglycerophosphate (PGP). Sixth, phosphatidylglycerophosphatase and protein-tyrosine phosphatase dephosphorylates PGP to form phosphatidylglycerol (PG). Last, cardiolipin synthase catalyzes the synthesis of cardiolipin by transferring a phosphatidyl group from a second CDP-diacylglycerol to PG. It requires a divalent metal cation cofactor.

## Proteins
Glycerol-3-phosphate dehydrogenase [NAD(+)], cytoplasmic (GPD1, P21695); 1-Acyl-sn-glycerol-3-phosphate acyltransferase epsilon (AGPAT5, Q9NUQ2); Phosphatidate cytidylyltransferase 2 (CDS2, O95674); CDP-diacylglycerol--glycerol-3-phosphate 3-phosphatidyltransferase, mitochondrial (PGS1, Q32NB8); Phosphatidylglycerophosphatase and protein-tyrosine phosphatase 1 (PTPMT1, Q8WUK0); Cardiolipin synthase (CRLS1, Q9UJA2); Glycerol-3-phosphate acyltransferase

## Genes in the diagram
GPAM

## Metabolites
Anteisopentadecanoyl-CoA; CDP-DG(18:2(9Z,11Z)/i-19:0); Coenzyme A; Cytidine monophosphate; Cytidine triphosphate; Dihydroxyacetone phosphate; Glycerol 3-phosphate; Hydrogen Ion; Lauroyl-CoA; LysoPA(12:0/0:0); NAD; NADH; PG(16:0/16:0); Phosphate; Pyrophosphate; Water

## Reactions among these elements
1. Dihydroxyacetone phosphate + NADH => Glycerol 3-phosphate + NAD; catalysed by Glycerol-3-phosphate dehydrogenase [NAD(+)], cytoplasmic (GPD1)
2. Lauroyl-CoA + Glycerol 3-phosphate => Coenzyme A + LysoPA(12:0/0:0); catalysed by Glycerol-3-phosphate acyltransferase (GPAM), glycerol-3-phosphate acyltransferase

## References
PMID 16678169, PMID 21173190, PMID 22409430, PMID 18238778, PMID 16460752, PMID 24549054, PMID 7772607, PMID 14702039, PMID 17974005